One subsystem of metaCyc (sthiele/pyasp), a genome-scale metabolic model of an organism or community that the file does not name: 3 reactions.
The model file names no subsystems; reactions are grouped by the subsystem or pathway that their identifiers have in BiGG, VMH, KEGG or MetaCyc, so a group may be only a fragment of its pathway.

reaction | equation | compartment | EC | gene rule | PMID
5-methyltetrahydropteroyltri-L-glutamate:L-homocysteine S-methyltransferase | 5-methyltetrahydropteroyltri-L-glutamate: C30H39N9O12 + L-homocysteine: C4H9NO2S <=> tetrahydropteroyltri-L-glutamate: C29H37N9O12 + L-methionine: C5H11NO2S | CCO-CYTOSOL | - | - | -
Succinyl-CoA:L-homoserine O-succinyltransferase | L-homoserine: C4H9NO3 + succinyl-CoA: C25H35N7O19P3S <=> O-succinyl-L-homoserine: C8H12NO6 + coenzyme A: C21H32N7O16P3S | CCO-CYTOSOL | - | - | -
4-O-succinyl-L-homoserine:L-cysteine S-(3-amino-3-carboxypropyl)transferase | L-cysteine: C3H7NO2S + O-succinyl-L-homoserine: C8H12NO6 <=> H+: H + succinate: C4H4O4 + L-cystathionine: C7H14N2O4S | CCO-CYTOSOL | - | - | -

Subsystem: L-methionine biosynthesis I